MetaCyc:L-arginine degradation VI (arginase 2 pathway) in an organism or community that the file does not name
Subsystem of Model Exported from COBRA Toolbox (emilpaulitz/PCM), a genome-scale metabolic model of an organism or community that the file does not name. It holds 3 reactions and 3 genes.

- L-glutamic <-> H2O, water + H+, proton + (S)-1-pyrroline-5-carboxylate in the chloroplast. (spontaneous), no gene assigned.
- H2O, water + L-Arginine <-> L-Ornithine + Urea in the chloroplast. L-arginine amidinohydrolase (EC 3.5.3.1), encoded by lcl_NC_039361.1_prot_XP_026380488.1_1492 or lcl_NC_039361.1_prot_XP_026380489.1_1493 or lcl_NC_039365.1_prot_XP_026410702.1_1385. Imported from aragem model, gpr from Uniprot
- alpha-Ketoglutarate, 2-Oxoglutarate + L-Ornithine + H+, proton <-> Glutamate + L-glutamic in the chloroplast. L-ornithine:2-oxo-acid aminotransferase (EC 2.6.1.13), no gene assigned. Evidence and GPR from Uniprot or BRENDA

Genes: lcl_NC_039361.1_prot_XP_026380488.1_1492, lcl_NC_039361.1_prot_XP_026380489.1_1493, lcl_NC_039365.1_prot_XP_026410702.1_1385